sucrose degradation IV (sucrose phosphorylase) in an organism or community that the file does not name
Subsystem of filtered-Reactions.tbl (DriesClose/Validation-PaRMMoSaHN), a genome-scale metabolic model of an organism or community that the file does not name. It holds 12 reactions and 4 genes.

1. ATP:D-fructose 6-phosphotransferase, EC 2.7.1.4
   ATP + D-Fructose → H+ + ADP + D-fructose-6-phosphate  (cytosol)
   Genes: BPNJPA_13445

2. D-glucose-6-phosphate aldose-ketose-isomerase, EC 5.3.1.9
   D-glucose-6-phosphate ⇌ D-fructose-6-phosphate  (cytosol)
   Genes: BPNJPA_03435

3. beta-D-Glucose 6-phosphate ketol-isomerase, EC 5.3.1.9
   beta-D-Glucose 6-phosphate ⇌ D-fructose-6-phosphate  (cytosol)
   Genes: BPNJPA_03435

4. alpha-D-Glucose 1-phosphate 1,6-phosphomutase, EC 5.4.2.2, 2.7.5.1
   Glucose-1-phosphate ⇌ D-glucose-6-phosphate  (cytosol)
   Genes: BPNJPA_01295

5. alpha-D-Glucose 6-phosphate ketol-isomerase, EC 5.3.1.9
   D-glucose-6-phosphate ⇌ beta-D-Glucose 6-phosphate  (cytosol)
   Genes: BPNJPA_03435

6. alpha-D-glucose 1,6-phosphomutase, EC 5.4.2.2, 2.7.5.1
   Glucose-1-phosphate ⇌ beta-D-Glucose 6-phosphate  (cytosol)
   Genes: BPNJPA_01295

7. D-Ribose 1,5-phosphomutase, EC 5.4.2.7, 2.7.5.6
   Ribose 1-phosphate ⇌ ribose-5-phosphate  (cytosol)
   Genes: BPNJPA_00425 or BPNJPA_01295

8. alpha-D-Hexose 1-phosphate 1,6-phosphomutase, EC 5.4.2.2, 2.7.5.1
   alpha-D-Hexose 1-phosphate ⇌ alpha-D-Hexose 6-phosphate  (cytosol)
   Genes: BPNJPA_01295

9. ATP:D-fructose 6-phosphotransferase, EC 2.7.1.4
   ATP + D-Fructose → H+ + ADP + 6-O-phosphonato-beta-D-fructofuranose  (cytosol)
   Genes: BPNJPA_13445

10. alpha-D-Glucose 6-phosphate ketol-isomerase, EC 5.3.1.9
   6-O-phosphonato-alpha-D-glucopyranose ⇌ 6-O-phosphonato-beta-D-fructofuranose  (cytosol)
   Genes: BPNJPA_03435

11. D-Ribose 1,5-phosphomutase, EC 5.4.2.7, 2.7.5.6
   Ribose 1-phosphate ⇌ alpha-D-Ribose 5-phosphate  (cytosol)
   Genes: BPNJPA_00425 or BPNJPA_01295

12. ATP:D-fructose 6-phosphotransferase, EC 2.7.1.4
   ATP + FRUCTOSE → H+ + ADP + 6-O-phosphonato-beta-D-fructofuranose  (cytosol)
   Genes: BPNJPA_13445

Genes: BPNJPA_13445, BPNJPA_03435, BPNJPA_01295, BPNJPA_00425